Lysine biosynthesis in Bartonella bacilliformis
Subsystem of 774.13 (emmamglass/PATHGENN), a genome-scale metabolic model of Bartonella bacilliformis. It holds 9 reactions and 14 genes.
The model file names no subsystems; reactions are grouped by the subsystem or pathway that their identifiers have in BiGG, VMH, KEGG or MetaCyc, so a group may be only a fragment of its pathway.
Identifiers like bbk:BARBAKC583_1338 are KEGG genes, often of other species, which seem to stand in for this genome's matching genes.

- N-Succinyl-L-2,6-diaminopimelate + H2O ⇌ Succinate + LL-2,6-Diaminopimelate in the cytosol. N-Succinyl-LL-2,6-diaminoheptanedioate amidohydrolase (EC 3.5.1.18), encoded by bbk:BARBAKC583_1338 or smc:SmuNN2025_0212.
- LL-2,6-Diaminopimelate ⇌ meso-2,6-Diaminopimelate in the cytosol. DAPE (EC 5.1.1.7), encoded by bbk:BARBAKC583_0019.
- ATP + meso-2,6-Diaminopimelate + UDP-N-acetylmuramoyl-L-alanyl-D-glutamate → UDP-N-acetylmuramoyl-L-alanyl-D-gamma-glutamyl-meso-2-6-diaminopimelate + ADP + Phosphate + H+ in the cytosol. Udp-N-Acetylmuramoyl-L-Alanyl-D-Glutamate:(L)-Meso-2,6-Diaminoheptanedioate Gamma-Ligase (Adp-Forming) (EC 6.3.2.13), encoded by bbk:BARBAKC583_0952 or dvn:HQ394_11135.
- ATP + Ala-Ala + UDP-N-acetylmuramoyl-L-alanyl-D-gamma-glutamyl-meso-2-6-diaminopimelate ⇌ ADP + Phosphate + UDP-N-acetylmuramoyl-L-alanyl-D-glutamyl-6-carboxy-L-lysyl-D-alanyl- D-alanine + H+ in the cytosol. UDP-N-acetylmuramoyl-L-alanyl-D-glutamyl-meso-2,6-diaminopimeloyl-D-alanyl-D-alanine synthetase (EC 6.3.2.10, 6.3.2.15), encoded by slac:SKTS_14590 or hmo:HM1_1592 or bbk:BARBAKC583_0951 or halk:CUU95_12670.
- H+ + meso-2,6-Diaminopimelate → L-Lysine + CO2 in the cytosol. DAP-decarboxylase (EC 4.1.1.20), encoded by bbk:BARBAKC583_0757 or bbk:BARBAKC583_0056.
- tetrahydrodipicolinate + NAD ⇌ Dihydrodipicolinate + NADH + H+ in the cytosol. (S)-2,3,4,5-tetrahydropyridine-2,6-dicarboxylate:NAD(P)+ oxidoreductase (EC 1.3.1.26), encoded by bbk:BARBAKC583_1051.
- NADP + tetrahydrodipicolinate ⇌ NADPH + H+ + Dihydrodipicolinate in the cytosol. (S)-2,3,4,5-tetrahydropyridine-2,6-dicarboxylate:NAD(P)+ oxidoreductase (EC 1.3.1.26), encoded by bbk:BARBAKC583_1051.
- H2O + Succinyl-CoA + tetrahydrodipicolinate ⇌ N-Succinyl-L-2-amino-6-oxopimelate + CoA in the cytosol. Succinyl-Coa:2,3,4,5-Tetrahydropyridine-2,6-Dicarboxylate N-Succinyltransferase (EC 2.3.1.117), encoded by bbk:BARBAKC583_1323.
- 2-Oxoglutarate + N-Succinyl-L-2,6-diaminopimelate ⇌ L-Glutamate + N-Succinyl-L-2-amino-6-oxopimelate in the cytosol. N-Succinyl-L-2,6-Diaminoheptanedioate:2-Oxoglutarate Amino-Transferase (EC 2.6.1.17), encoded by bbk:BARBAKC583_1290.

Genes: bbk:BARBAKC583_0019, slac:SKTS_14590, hmo:HM1_1592, bbk:BARBAKC583_0951, halk:CUU95_12670, bbk:BARBAKC583_0952, dvn:HQ394_11135, bbk:BARBAKC583_1338, smc:SmuNN2025_0212, bbk:BARBAKC583_1051, bbk:BARBAKC583_1323, bbk:BARBAKC583_0757, bbk:BARBAKC583_0056, bbk:BARBAKC583_1290